Energy Production and Conversion in an organism or community that the file does not name
Subsystem of SRR9275126.asm1 (Gibbons-Lab/2021_microbiome_course_data), a genome-scale metabolic model of an organism or community that the file does not name. It holds 8 reactions and 7 genes.
The model file names no subsystems; reactions are grouped by the subsystem or pathway that their identifiers have in BiGG, VMH, KEGG or MetaCyc, so a group may be only a fragment of its pathway.

1. Acetolactate synthase (ACLS_a), EC 2.2.1.6
   H+ + Pyruvate + Thiamine diphosphate => CO2 + Hydroxy ethyl Thiamin diphosphate  (cytosol)
   Genes: k141_102_30

2. FADH2 dehydrogenase (menaquinone 7 as acceptor) (FADH2D)
   FADH2 + Menaquinone 7 => FAD + Menaquinol 7  (cytosol)
   Genes: k141_78_6

3. Isocitrate:NADP+ oxidoreductase (decarboxylating) (ICITRED)
   Isocitrate + NADP+ <=> H+ + NADPH + Oxalosuccinate  (cytosol)
   Genes: k141_92_66

4. Oxalosuccinate carboxy-lyase (2-oxoglutarate-forming) (OSUCCL)
   H+ + Oxalosuccinate => 2-Oxoglutarate + CO2  (cytosol)
   Genes: k141_92_66

5. Phosphofructokinase (s7p) (PFK_4)
   ATP + Sedoheptulose 7-phosphate => ADP + Sedoheptulose 1,7-bisphosphate + H+  (cytosol)
   Genes: k141_92_76

6. Pyruvate:menaquinone oxidoreductase (POX3)
   H2O + Menaquinone 7 + Pyruvate => Acetate + CO2 + Menaquinol 7  (cytosol)
   Genes: k141_96_43

7. Acetyl-CoA synthetase (ACS_1)
   Acetate + ATP + CoA => Acetyl-CoA + AMP + Diphosphate  (cytosol)
   Genes: k141_17_9

8. Succinate dehydrogenase dehydrogenase (menaquinone 8 as acceptor) (SUCD2)
   FAD + 2 H+ + Menaquinone 7 + Succinate => FADH2 + Fumarate + Menaquinol 7  (cytosol)
   Genes: k141_95_60